Cardiolipin Biosynthesis CL(20:2(11Z,14Z)/16:1(9Z)/22:6(4Z,7Z,10Z,13Z,16Z,19Z)/22:6(4Z,7Z,10Z,13Z,16Z,19Z)) (PW321801)

Organism: Mus musculus
Category: Metabolic
Propagated by homology from PW237940

Summary:
Cardiolipin (CL) is an important component of the inner mitochondrial membrane where it constitutes about 20% of the total lipid composition. It is essential for the optimal function of numerous enzymes that are involved in mitochondrial energy metabolism (Wikipedia). Cardiolipin biosynthesis occurs mainly in the mitochondria, but there also exists an alternative synthesis route for CDP-diacylglycerol that takes place in the endoplasmic reticulum. This second route may supplement this pathway. All membrane-localized enzymes are coloured dark green in the image. First, dihydroxyacetone phosphate (or glycerone phosphate) from glycolysis is used by the cytosolic enzyme glycerol-3-phosphate dehydrogenase [NAD(+)] to synthesize sn-glycerol 3-phosphate. Second, the mitochondrial outer membrane enzyme glycerol-3-phosphate acyltransferase esterifies an acyl-group to the sn-1 position of sn-glycerol 3-phosphate to form 1-acyl-sn-glycerol 3-phosphate (lysophosphatidic acid or LPA). Third, the enzyme 1-acyl-sn-glycerol-3-phosphate acyltransferase converts LPA into phosphatidic acid (PA or 1,2-diacyl-sn-glycerol 3-phosphate) by esterifying an acyl-group to the sn-2 position of the glycerol backbone. PA is then transferred to the inner mitochondrial membrane to continue cardiolipin synthesis. Fourth, magnesium-dependent phosphatidate cytidylyltransferase catalyzes the conversion of PA into CDP-diacylglycerol. Fifth, CDP-diacylglycerol--glycerol-3-phosphate 3-phosphatidyltransferase synthesizes phosphatidylglycerophosphate (PGP). Sixth, phosphatidylglycerophosphatase and protein-tyrosine phosphatase dephosphorylates PGP to form phosphatidylglycerol (PG). Last, cardiolipin synthase catalyzes the synthesis of cardiolipin by transferring a phosphatidyl group from a second CDP-diacylglycerol to PG. It requires a divalent metal cation cofactor.

Proteins:
Glycerol-3-phosphate dehydrogenase [NAD(+)], cytoplasmic (Gpd1, P13707); Glycerol-3-phosphate dehydrogenase [NAD(+)], cytoplasmic (Gpd1, Q5DTS5); 1-Acyl-sn-glycerol-3-phosphate acyltransferase epsilon (Agpat5, Q9D1E8); 1-acyl-sn-glycerol-3-phosphate acyltransferase epsilon (Agpat5, Q8CGN6); Phosphatidate cytidylyltransferase 2 (Cds2, Q99L43); Phosphatidate cytidylyltransferase 2 (Cds2, Q6NSU1); CDP-diacylglycerol--glycerol-3-phosphate 3-phosphatidyltransferase, mitochondrial (Pgs1, Q8BHF7); CDP-diacylglycerol--glycerol-3-phosphate 3-phosphatidyltransferase, mitochondrial (Pgs1, Q8R4R7); Phosphatidylglycerophosphatase and protein-tyrosine phosphatase 1 (Ptpmt1, Q66GT5); Phosphatidylglycerophosphatase and protein-tyrosine phosphatase 1 (Ptpmt1, Q9D622); Glycerol-3-phosphate acyltransferase; Cardiolipin synthase

Genes in the diagram:
Gpam, Crls1

Metabolites:
CDP-DG(22:6(4Z,7Z,10Z,13Z,16Z,19Z)/22:6(4Z,7Z,10Z,13Z,16Z,19Z)); Coenzyme A; Cytidine monophosphate; Cytidine triphosphate; Dihydroxyacetone phosphate; Eicosadienoyl-CoA; Glycerol 3-phosphate; Hydrogen Ion; LysoPA(20:2(11Z,14Z)/0:0); NAD; NADH; PA(20:2(11Z,14Z)/16:1(9Z)); Palmitoleyl-CoA; PG(16:0/16:0); Phosphate; Pyrophosphate; Water

Reactions among these elements:
1. Dihydroxyacetone phosphate + NADH => Glycerol 3-phosphate + NAD; enzyme: Glycerol-3-phosphate dehydrogenase [NAD(+)], cytoplasmic (Gpd1)
2. Eicosadienoyl-CoA + Glycerol 3-phosphate => Coenzyme A + LysoPA(20:2(11Z,14Z)/0:0); enzyme: Glycerol-3-phosphate acyltransferase (Gpam)